One subsystem of Pseudomonas aeruginosa UCBPP-PA14 (sidrho/Capstone-modeling), a genome-scale metabolic model of Pseudomonas aeruginosa UCBPP-PA14: 16 reactions and 22 genes.

- NADP + Shikimate ⇌ NADPH + H+ + 3-Dehydroshikimate in the default. Shikimate dehydrogenase (EC 1.1.1.25, 1.1.1.282), encoded by aroE [PA14_00290].
- 2-Oxoglutarate + L-Phenylalanine ⇌ L-Glutamate + Phenylpyruvate in the default. Phenylalanine transaminase (EC 2.6.1.1, 2.6.1.9, 2.6.1.5, 2.6.1.57, 2.6.1.58), encoded by phhC [PA14_53010] or tyrB [PA14_23500].
- H+ + Prephenate ⇌ H2O + CO2 + Phenylpyruvate in the default. Prephenate dehydratase (EC 4.2.1.51, 4.2.1.91), encoded by pheA [PA14_23280] or pheC [PA14_19140]. *JAB 04/14/14 - made reversible according to MetaCyc and added P. aeru specific isozyme (PA3475)
- H2O + Phosphoenolpyruvate + D-Erythrose4-phosphate → Phosphate + H+ + DAHP in the default. 3-deoxy-D-arabino-heptulosonate 7-phosphate synthetase (EC 2.5.1.54, 4.1.2.15), encoded by aroF-1 [PA14_41920] or aroF [PA14_25980].
- DAHP → Phosphate + H+ + 5-Dehydroquinate in the default. 3-dehydroquinate synthase (EC 4.2.3.4, 4.6.1.3), encoded by aroB [PA14_66600].
- 5-Dehydroquinate → H2O + 3-Dehydroshikimate in the default. 3-dehydroquinate dehydratase, irreversible (EC 4.2.1.10), encoded by aroQ1 [PA14_64090] or aroQ2 [PA14_03030].
- ATP + Shikimate ⇌ ADP + 3-phosphoshikimate in the default. Shikimate kinase (EC 2.7.1.71), encoded by aroK [PA14_66610].
- Phosphoenolpyruvate + 3-phosphoshikimate ⇌ Phosphate + H+ + 5-O--1-Carboxyvinyl-3-phosphoshikimate in the default. 3-phosphoshikimate 1-carboxyvinyltransferase (EC 2.5.1.19), encoded by PA14_23310.
- 5-O--1-Carboxyvinyl-3-phosphoshikimate → Phosphate + H+ + Chorismate in the default. Chorismate synthase (EC 4.2.3.5), encoded by aroC [PA14_42760].
- L-Glutamine + Chorismate → Pyruvate + L-Glutamate + H+ + Anthranilate in the default. Anthranilate synthase (EC 4.1.3.27), encoded by (phnA [PA14_51360] and phnB [PA14_51350]) or (trpE [PA14_07940] and trpG [PA14_08340]).
- Anthranilate + PRPP → PPi + N-5-phosphoribosyl-anthranilate + H+ in the default. Anthranilate phosphoribosyltransferase (EC 2.4.2.18), encoded by trpD [PA14_08350]. *JAB 01/31/14 - reaction written backwards in SEED, flipped, left irreversible even though MetaCyc says may be reversible
- N-5-phosphoribosyl-anthranilate ⇌ 1-(2-carboxyphenylamino)-1-deoxyribulose 5-phosphate in the default. Phosphoribosylanthranilate isomerase (EC 5.3.1.24), encoded by trpF [PA14_23850].
- H+ + 1-(2-carboxyphenylamino)-1-deoxyribulose 5-phosphate → H2O + CO2 + Indoleglycerol phosphate in the default. indole-3-glycerol-phosphate synthase (EC 4.1.1.48), encoded by trpC [PA14_08360].
- L-Serine + Indoleglycerol phosphate → H2O + L-Tryptophan + Glyceraldehyde3-phosphate in the default. tryptophan synthase (indoleglycerol phosphate) (EC 4.2.1.20), encoded by trpA [PA14_00440] and trpB [PA14_00450].
- Chorismate → Prephenate in the default. Chorismate mutase (EC 5.4.99.5), encoded by pheA [PA14_23280].
- NAD + Prephenate → NADH + CO2 + p-hydroxyphenylpyruvate in the default. Prephenate dehydrogenase (EC 1.3.1.12, 1.3.1.43, 1.3.1.52), encoded by PA14_23310.

Genes: aroE, PA14_23310, phnA, phnB, trpE, trpG, trpA, trpB, phhC, tyrB, aroF-1, aroF, aroQ1, aroQ2, trpD, trpC, aroC, trpF, pheA, pheC, aroB, aroK

Subsystem: Phenylalanine, tyrosine and tryptophan biosynthesis